Transport, extracellular in an organism or community that the file does not name
Subsystem of P2_C2 (Mvgnu/glyclact), a genome-scale metabolic model of an organism or community that the file does not name. It holds 38 reactions and 36 genes.
The model file names no subsystems; reactions are grouped by the subsystem or pathway that their identifiers have in BiGG, VMH, KEGG or MetaCyc, so a group may be only a fragment of its pathway.

1. Assumed Passive Diffusion into Extracellular Space (12PPDRte)
   (R)-Propane-1,2-diol [cytosol] ⇌ (R)-Propane-1,2-diol [extracellular space]

2. L arabinitol transport via passive diffusion (ABTt)
   L Arabinitol [extracellular space] ⇌ L Arabinitol [cytosol]
   MetaNetX MNXR95190

3. 4 aminobutyrate reversible transport in via proton symport (ABUTt2r)
   4-Aminobutanoate [extracellular space] + H+ [extracellular space] → 4-Aminobutanoate [cytosol] + H+ [cytosol]
   Genes: IIHBOHIA_02229
   Rhea 28915, 28916; MetaNetX MNXR94994

4. Acetaldehyde reversible transport (ACALDt)
   Acetaldehyde [extracellular space] ⇌ Acetaldehyde [cytosol]
   Genes: none (spontaneous)
   MetaNetX MNXR95212

5. N-acetyl-D-mannosamine transport via PTS (ACMANApts)
   N-Acetyl-D-mannosamine [extracellular space] + Phosphoenolpyruvate [cytosol] → N-Acetyl-D-mannosamine 6-phosphate [cytosol] + Pyruvate [cytosol]
   Genes: IIHBOHIA_00236
   MetaNetX MNXR95275

6. N-acetylneuraminate proton symport (ACNAMt2)
   N-Acetylneuraminate [extracellular space] + H+ [extracellular space] → N-Acetylneuraminate [cytosol] + H+ [cytosol]
   Genes: IIHBOHIA_01838
   Rhea 28987, 28988; MetaNetX MNXR95291

7. L alanine reversible transport via proton symport (ALAt2r)
   L-Alanine [extracellular space] + H+ [extracellular space] → L-Alanine [cytosol] + H+ [cytosol]
   Genes: IIHBOHIA_03218
   Rhea 29443, 29444; MetaNetX MNXR95704

8. Alanine-Sodium symporter (ALAt4)
   L-Alanine [extracellular space] + Sodium [extracellular space] → L-Alanine [cytosol] + Sodium [cytosol]
   Genes: IIHBOHIA_03218 or IIHBOHIA_03417
   Rhea 29283, 29284; MetaNetX MNXR95692

9. L arganine reversible transport via proton symport (ARGt2r)
   L-Arginine [extracellular space] + H+ [extracellular space] → L-Arginine [cytosol] + H+ [cytosol]
   Genes: IIHBOHIA_02240
   MetaNetX MNXR95953

10. ARGtiDF (ARGt5r)
   L-Arginine [extracellular space] ⇌ L-Arginine [cytosol]
   Genes: IIHBOHIA_03417
   Rhea 32143, 32144; MetaNetX MNXR95951

11. D-aspartate transport, extracellular (ASPDTDe)
   D-Aspartate [cytosol] ⇌ D-Aspartate [extracellular space]
   MetaNetX MNXR96081

12. Choline transport via proton symport (CHLt2)
   Choline [extracellular space] + H+ [extracellular space] → Choline [cytosol] + H+ [cytosol]
   Genes: IIHBOHIA_00512
   Rhea 28843, 28844; MetaNetX MNXR96692

13. Deoxyribose transport via ABC system (DRIBabc)
   ATP [cytosol] + Deoxyribose [extracellular space] + H2O [cytosol] → ADP [cytosol] + Deoxyribose [cytosol] + H+ [cytosol] + Phosphate [cytosol]
   Genes: IIHBOHIA_03816 and IIHBOHIA_03817 and IIHBOHIA_04006
   MetaNetX MNXR97782

14. Iron  II  transport (FE2t)
   Fe2+ [extracellular space] → Fe2+ [cytosol]
   Genes: IIHBOHIA_01823 or IIHBOHIA_02503 or IIHBOHIA_03089
   Rhea 28486, 28487; MetaNetX MNXR99505

15. Transport of N-Formimidoyl-L-Glutamate (FORGLUt)
   N-Formimidoyl-L-glutamate [cytosol] ⇌ N-Formimidoyl-L-glutamate [extracellular space]

16. Glycerol transport via channel (GLYCt)
   Glycerol [cytosol] ⇌ Glycerol [extracellular space]
   Genes: IIHBOHIA_01804 or IIHBOHIA_02238
   Rhea 29675, 29676; MetaNetX MNXR100343

17. Guanine transport (GUAt)
   Guanine [extracellular space] ⇌ Guanine [cytosol]
   Genes: IIHBOHIA_02740
   MetaNetX MNXR100465

18. Guanine reversible transport via proton symport (GUAt2r)
   Guanine [extracellular space] + H+ [extracellular space] → Guanine [cytosol] + H+ [cytosol]
   Genes: IIHBOHIA_00605
   MetaNetX MNXR100466

19. H2O transport via diffusion (H2Ot)
   H2O [extracellular space] ⇌ H2O [cytosol]
   Genes: none (spontaneous)
   Rhea 29667, 29668; MetaNetX MNXR98641

20. Hypoxanthine reversible transport via proton symport (HXANt2r)
   H+ [extracellular space] + Hypoxanthine [extracellular space] → H+ [cytosol] + Hypoxanthine [cytosol]
   Genes: IIHBOHIA_00605
   MetaNetX MNXR100748

21. Potassium reversible transport  via proton symport (Kt2r)
   H+ [extracellular space] + Potassium [extracellular space] → H+ [cytosol] + Potassium [cytosol]
   Genes: IIHBOHIA_01773 or IIHBOHIA_01774 or (IIHBOHIA_01773 and IIHBOHIA_01774)
   Rhea 28490, 28491; MetaNetX MNXR100951

22. LYStiDF (LYSt5r)
   L-Lysine [extracellular space] ⇌ L-Lysine [cytosol]
   Genes: IIHBOHIA_03417
   MetaNetX MNXR101269

23. L lactate reversible transport via proton symport (L_LACt2r)
   H+ [extracellular space] + L-Lactate [extracellular space] → H+ [cytosol] + L-Lactate [cytosol]
   Genes: IIHBOHIA_04074
   Rhea 29415, 29416; MetaNetX MNXR101277

24. Maltotetraose transport via ABC system (MALTTTRabc), EC 3.6.3
   ATP [cytosol] + H2O [cytosol] + Maltotetraose [extracellular space] → ADP [cytosol] + H+ [cytosol] + Maltotetraose [cytosol] + Phosphate [cytosol]
   Genes: IIHBOHIA_01345 and IIHBOHIA_01346 and IIHBOHIA_01347
   MetaNetX MNXR101360

25. Maltose transport in via proton symport (MALTt2)
   H+ [extracellular space] + Maltose [extracellular space] → H+ [cytosol] + Maltose [cytosol]
   Genes: IIHBOHIA_01838
   MetaNetX MNXR101365

26. D mannose transport in via proton symport (MANt2)
   H+ [extracellular space] + D-Mannose [extracellular space] → H+ [cytosol] + D-Mannose [cytosol]
   Genes: IIHBOHIA_01838
   MetaNetX MNXR101403

27. Nicotinic acid transport (NACt)
   Nicotinate [extracellular space] ⇌ Nicotinate [cytosol]
   MetaNetX MNXR101808

28. Sodium transport (uniport) (NAt)
   Sodium [extracellular space] → Sodium [cytosol]
   Genes: IIHBOHIA_01866
   Rhea 34963, 34964; MetaNetX MNXR101804

29. Sodium proton antiporter  HNA is 11 (NAt3_1)
   H+ [extracellular space] + Sodium [cytosol] → H+ [cytosol] + Sodium [extracellular space]
   Genes: IIHBOHIA_03084 or IIHBOHIA_03085 or IIHBOHIA_03087 or IIHBOHIA_03088 or IIHBOHIA_03257
   Rhea 29419, 29420; MetaNetX MNXR101803

30. Ammonia reversible transport (NH4t)
   Ammonium [extracellular space] ⇌ Ammonium [cytosol]
   Genes: IIHBOHIA_02566 or IIHBOHIA_02829
   Rhea 28747, 28748; MetaNetX MNXR101950

31. Ornithine transport via diffusion (ORNt)
   Ornithine [extracellular space] ⇌ Ornithine [cytosol]
   Genes: IIHBOHIA_03417
   MetaNetX MNXR102223

32. Heme transport (PHEMEt)
   Protoheme [extracellular space] ⇌ Protoheme [cytosol]
   Genes: IIHBOHIA_02678 or IIHBOHIA_03326
   MetaNetX MNXR102625

33. Pantothenate reversible transport via proton symport (PNTOt2)
   H+ [extracellular space] + (R)-Pantothenate [extracellular space] → H+ [cytosol] + (R)-Pantothenate [cytosol]
   Genes: IIHBOHIA_03421
   MetaNetX MNXR103053

34. Spermidine transport in via proton antiport (SPMDt3i)
   H+ [extracellular space] + Spermidine [cytosol] → H+ [cytosol] + Spermidine [extracellular space]
   Genes: IIHBOHIA_00601
   Rhea 28735, 28736; MetaNetX MNXR104497

35. Sucrose transport in via proton symport (SUCRt2)
   H+ [extracellular space] + Sucrose [extracellular space] → H+ [cytosol] + Sucrose [cytosol]
   Genes: IIHBOHIA_01838
   MetaNetX MNXR104640

36. Thymine reversible transport via facilated diffusion (THYMt)
   Thymine [extracellular space] ⇌ Thymine [cytosol]
   Genes: IIHBOHIA_02740
   MetaNetX MNXR104853

37. Uracil transport via facilated diffusion (URAt)
   Uracil [extracellular space] ⇌ Uracil [cytosol]
   Genes: IIHBOHIA_02740
   Rhea 27318, 27319; MetaNetX MNXR105147

38. D xylose reversible transport (XYLt)
   D-Xylose [extracellular space] ⇌ D-Xylose [cytosol]
   Genes: IIHBOHIA_03864
   MetaNetX MNXR105270